One subsystem of AGORA2 Salmonella enterica subsp enterica serovar Newport str CVM 35199, a genome-scale metabolic model of Salmonella enterica subsp enterica serovar Newport str CVM 35199, version 2.01: 3 reactions and 3 genes.

1. 2-Isopentenyl-diphosphate:ATP delta2-isopentenyltransferase
   ATP + Dimethylallyl diphosphate + H+ <-> Isopentenyladenosine-5-triphosphate + Diphosphate  (cytosol)
   Genes: WP_000764711.1 or SEEN199_RS32280

2. O-Acetyl-L-serine acetate-lyase (adding N6-substituted adenine)
   O-Acetyl-L-serine + trans-Zeatin <-> Acetate + H+ + Lupinate  (cytosol)
   Genes: WP_001109233.1

3. 2-Isopentenyl-diphosphate:ADP delta2-isopentenyltransferase
   ADP + Dimethylallyl diphosphate + H+ <-> Isopnetenyladenosine-5-diphosphate + Diphosphate  (cytosol)
   Genes: WP_000764711.1 or SEEN199_RS32280

Subsystem: Zeatin biosynthesis